Caprolactam degradation - Streptomyces sp. SAT1
KEGG pathway strt00930
Organism: Streptomyces sp. SAT1 (Prokaryotes > Bacteria > Actinomycetota > Streptomyces)
Genes are placed on KEGG's reference pathway by orthology. The organism may not use every step.
Class: Metabolism > Xenobiotics biodegradation and metabolism

## Reactions
  Adipate semialdehyde => Adipate. Adipate semialdehyde + NADP+ + H2O <=> Adipate + NADPH + H+ (R05099, EC 1.2.1.4). Catalysed by NADP-dependent aldehyde dehydrogenase: A8713_06920.
  5-Carboxy-2-pentenoyl-CoA => (3S)-3-Hydroxyadipyl-CoA. 5-Carboxy-2-pentenoyl-CoA + H2O <=> (3S)-3-Hydroxyadipyl-CoA (R06942, EC 4.2.1.17). Catalysed by enoyl-CoA hydratase: A8713_24695, A8713_22080; 3-hydroxyacyl-CoA dehydrogenase / enoyl-CoA hydratase / 3-hydroxybutyryl-CoA epimerase: A8713_27215.
  (3S)-3-Hydroxyadipyl-CoA => 3-Oxoadipyl-CoA. (3S)-3-Hydroxyadipyl-CoA + NAD+ <=> 3-Oxoadipyl-CoA + NADH + H+ (R06941, EC 1.1.1.35). Catalysed by 3-hydroxyacyl-CoA dehydrogenase / enoyl-CoA hydratase / 3-hydroxybutyryl-CoA epimerase: A8713_27215.

## Compounds on the reference map, across all species
Cyclohexanone; Cyclohexylamine; Cyclohexanol; 2-Hydroxycyclohexan-1-one; N-(6-Aminohexanoyl)-6-aminohexanoate; epsilon-Caprolactone; 3-Oxoadipyl-CoA; 6-Aminohexanoate; Cyclohexylsulfamate; 6-Hydroxyhexan-6-olide; trans-1,2-Cyclohexanediol; 1,8-Diazacyclotetradecane-2,9-dione; Adipate semialdehyde; 6-Hydroxyhexanoic acid; Adipate; Cyclohexane-1,2-dione; epsilon-Caprolactam; Cyclohexane; N-Cyclohexylformamide; Cyclohexyl isocyanide; cis-1,2-Cyclohexanediol; Adipyl-CoA; 5-Carboxy-2-pentenoyl-CoA; (3S)-3-Hydroxyadipyl-CoA; [N-(6-Aminohexanoyl)]n; 6-Aminohexanoate cyclic oligomer

## Related pathways
  Benzoate degradation
